Organism: Mus musculus
Category: Metabolic

Description:
A triglyceride (TG, triacylglycerol, TAG, or triacylglyceride) is an ester derived from glycerol and three fatty acids. Triglycerides are the main constituents of body fat in humans and other animals, as well as vegetable fat. They are also present in the blood to enable the bidirectional transference of adipose fat and blood glucose from the liver, and are a major component of human skin oils (Wikipedia). De novo biosynthesis of triglycerides is also known as the phosphatidic acid pathway, and it is mainly associated with the liver and adipose tissue. All membrane-localized enzymes are coloured dark green in the image. First, dihydroxyacetone phosphate (or glycerone phosphate) from glycolysis is used by the cytosolic enzyme glycerol-3-phosphate dehydrogenase [NAD(+)] to synthesize sn-glycerol 3-phosphate. Second, the mitochondrial outer membrane enzyme glycerol-3-phosphate acyltransferase esterifies an acyl-group to the sn-1 position of sn-glycerol 3-phosphate to form 1-acyl-sn-glycerol 3-phosphate (lysophosphatidic acid or LPA). The next three steps are localized to the endoplasmic reticulum membrane. The enzyme 1-acyl-sn-glycerol-3-phosphate acyltransferase converts LPA into phosphatidic acid (1,2-diacyl-sn-glycerol 3-phosphate) by esterifying an acyl-group to the sn-2 position of the glycerol backbone. Next, magnesium-dependent phosphatidate phosphatase catalyzes the conversion of phosphatidic acid into diacylglycerol. Last, the enzyme diacylglycerol O-acyltransferase synthesizes triacylglycerol from diacylglycerol and a fatty acyl-CoA.

Proteins:
Diacylglycerol O-acyltransferase 1 (Dgat1, Q9Z2A7); Glycerol-3-phosphate acyltransferase 1, mitochondrial (Gpam, Q61586); Phosphatidate phosphatase LPIN1 (Lpin1, Q91ZP3); 1-acyl-sn-glycerol-3-phosphate acyltransferase beta (Agpat2, Q8K3K7); Glycerol-3-phosphate dehydrogenase [NAD(+)], cytoplasmic (Gpd1, P13707)

Metabolites:
Arachidonyl-CoA; Coenzyme A; DG(18:1(9Z)/20:4(5Z,8Z,11Z,14Z)/0:0); Dihydroxyacetone phosphate; Docosahexaenoyl-CoA; Glycerol 3-phosphate; Hydrogen Ion; LPA(18:1(9Z)/0:0); NAD; NADH; Oleoyl-CoA; PA(18:1(9Z)/20:4(5Z,8Z,11Z,14Z)); Phosphate; TG(18:1(9Z)/20:4(5Z,8Z,11Z,14Z)/22:6(4Z,7Z,10Z,13Z,16Z,19Z)); Water

Reactions:
1. NADH + Dihydroxyacetone phosphate + Hydrogen Ion => NAD + Glycerol 3-phosphate; enzyme: Glycerol-3-phosphate dehydrogenase [NAD(+)], cytoplasmic (Gpd1)
2. Oleoyl-CoA + Glycerol 3-phosphate => Coenzyme A + LPA(18:1(9Z)/0:0); enzyme: Glycerol-3-phosphate acyltransferase 1, mitochondrial (Gpam)
3. Transport: LPA(18:1(9Z)/0:0) [Mitochondrial Outer Membrane] => LPA(18:1(9Z)/0:0) [Endoplasmic Reticulum Membrane]
4. LPA(18:1(9Z)/0:0) + Arachidonyl-CoA => Coenzyme A + PA(18:1(9Z)/20:4(5Z,8Z,11Z,14Z)); enzyme: 1-acyl-sn-glycerol-3-phosphate acyltransferase beta (Agpat2)
5. PA(18:1(9Z)/20:4(5Z,8Z,11Z,14Z)) + Water => DG(18:1(9Z)/20:4(5Z,8Z,11Z,14Z)/0:0) + Phosphate; enzyme: Phosphatidate phosphatase LPIN1 (Lpin1)
6. Docosahexaenoyl-CoA + DG(18:1(9Z)/20:4(5Z,8Z,11Z,14Z)/0:0) => Coenzyme A + TG(18:1(9Z)/20:4(5Z,8Z,11Z,14Z)/22:6(4Z,7Z,10Z,13Z,16Z,19Z)); enzyme: Diacylglycerol O-acyltransferase 1 (Dgat1)

Linked pathways:
Glycolysis via Dihydroxyacetone phosphate

Pathway: De Novo Triacylglycerol Biosynthesis TG(18:1(9Z)/20:4(5Z,8Z,11Z,14Z)/22:6(4Z,7Z,10Z,13Z,16Z,19Z)) (SMP0066557, PW067567)